Cardiolipin Biosynthesis CL(i-14:0/i-15:0/i-15:0/i-12:0) (SMP0062787, PW063743)

Organism: Homo sapiens
Category: Disease

Reactions and transport
1. NADH + Dihydroxyacetone phosphate + Hydrogen Ion => NAD + Glycerol 3-phosphate; enzyme: Glycerol-3-phosphate dehydrogenase [NAD(+)], cytoplasmic (GPD1)
2. Isotetradecanoyl-CoA + Glycerol 3-phosphate => Coenzyme A + LPA(i-14:0/0:0); enzyme: Glycerol-3-phosphate acyltransferase 1, mitochondrial (GPAM)
3. LPA(i-14:0/0:0) + Isopentadecanoyl-CoA => Coenzyme A + PA(i-14:0/i-15:0); enzyme: 1-acyl-sn-glycerol-3-phosphate acyltransferase epsilon (AGPAT5)
4. Cytidine triphosphate + PA(i-14:0/i-15:0) => CDP-DG(i-14:0/i-15:0) + Pyrophosphate; enzyme: Phosphatidate cytidylyltransferase 2 (CDS2); EC 2.7.7.41
5. CDP-DG(i-14:0/i-15:0) + Glycerol 3-phosphate => PGP(i-14:0/i-15:0) + Cytidine monophosphate; enzyme: CDP-diacylglycerol--glycerol-3-phosphate 3-phosphatidyltransferase, mitochondrial (PGS1); EC 2.7.8.5
6. PGP(i-14:0/i-15:0) + Water => PG(i-14:0/i-15:0) + Phosphate; enzyme: Phosphatidylglycerophosphatase and protein-tyrosine phosphatase 1 (PTPMT1)
7. PG(i-14:0/i-15:0) + CDP-DG(i-15:0/i-12:0) => Cytidine monophosphate + CL(i-14:0/i-15:0/i-15:0/i-12:0); enzyme: Cardiolipin synthase (CRLS1)

Linked pathways
Glycolysis via Dihydroxyacetone phosphate

Proteins
Phosphatidate cytidylyltransferase 2 (CDS2, O95674); Cardiolipin synthase (CRLS1, Q9UJA2); CDP-diacylglycerol--glycerol-3-phosphate 3-phosphatidyltransferase, mitochondrial (PGS1, Q32NB8); Glycerol-3-phosphate acyltransferase 1, mitochondrial (GPAM, Q9HCL2); Glycerol-3-phosphate dehydrogenase [NAD(+)], cytoplasmic (GPD1, P21695); Phosphatidylglycerophosphatase and protein-tyrosine phosphatase 1 (PTPMT1, Q8WUK0); 1-acyl-sn-glycerol-3-phosphate acyltransferase epsilon (AGPAT5, Q9NUQ2)

Metabolites
CDP-DG(i-14:0/i-15:0); CDP-DG(i-15:0/i-12:0); CL(i-14:0/i-15:0/i-15:0/i-12:0); Coenzyme A; Cytidine monophosphate; Cytidine triphosphate; Dihydroxyacetone phosphate; Glycerol 3-phosphate; Hydrogen Ion; Isopentadecanoyl-CoA; Isotetradecanoyl-CoA; LPA(i-14:0/0:0); NAD; NADH; PA(i-14:0/i-15:0); PG(i-14:0/i-15:0); PGP(i-14:0/i-15:0); Phosphate; Pyrophosphate; Water

Summary
Cardiolipin (CL) is an important component of the inner mitochondrial membrane where it constitutes about 20% of the total lipid composition. It is essential for the optimal function of numerous enzymes that are involved in mitochondrial energy metabolism. (Wikipedia) Cardiolipin biosynthesis occurs mainly in the mitochondria, but there also exists an alternative synthesis route for CDP-diacylglycerol that takes place in the endoplasmic reticulum. This second route may supplement this pathway. All membrane-localized enzymes are coloured dark green in the image. First, dihydroxyacetone phosphate (or glycerone phosphate) from glycolysis is used by the cytosolic enzyme glycerol-3-phosphate dehydrogenase [NAD(+)] to synthesize sn-glycerol 3-phosphate. Second, the mitochondrial outer membrane enzyme glycerol-3-phosphate acyltransferase esterifies an acyl-group to the sn-1 position of sn-glycerol 3-phosphate to form 1-acyl-sn-glycerol 3-phosphate (lysophosphatidic acid or LPA). Third, the enzyme 1-acyl-sn-glycerol-3-phosphate acyltransferase converts LPA into phosphatidic acid (PA or 1,2-diacyl-sn-glycerol 3-phosphate) by esterifying an acyl-group to the sn-2 position of the glycerol backbone. PA is then transferred to the inner mitochondrial membrane to continue cardiolipin synthesis. Fourth, magnesium-dependent phosphatidate cytidylyltransferase catalyzes the conversion of PA into CDP-diacylglycerol. Fifth, CDP-diacylglycerol--glycerol-3-phosphate 3-phosphatidyltransferase synthesizes phosphatidylglycerophosphate (PGP). Sixth, phosphatidylglycerophosphatase and protein-tyrosine phosphatase dephosphorylates PGP to form phosphatidylglycerol (PG). Last, cardiolipin synthase catalyzes the synthesis of cardiolipin by transferring a phosphatidyl group from a second CDP-diacylglycerol to PG. It requires a divalent metal cation cofactor. Newly synthesized cardiolipins undergo remodeling, a process carried out by the enzyme tafazzin. A mutated tafazzin gene disrupts this post-synthetic remodeling and causes Barth syndrome (BTHS), an X-linked human disease (PMID: 16973164). BTHS patients seem to lack acyl specificity and consequently, many potential cardiolipin species can exist (PMID: 16226238).

References
PMID 16678169, PMID 21173190, PMID 22409430, PMID 18238778, PMID 16460752, PMID 24549054, PMID 7772607, PMID 14702039, PMID 17974005